The Consensus Genome-Scale Metabolic Model of Yeast (ankueken/concordant_complexes): Biosynthesis of secondary metabolites (part 1 of 4)
Organism: Saccharomyces cerevisiae S288C
613 reactions and 294 genes.

1. 2-dehydropantoate 2-reductase
   2-dehydropantoate + H+ + NADPH → (R)-pantoate + NADP(+)  (cytoplasm)
   Genes: PAN5 [YHR063C]

2. pantothenate synthase
   (R)-pantoate + ATP + beta-alanine → (R)-pantothenate + AMP + diphosphate + H+  (cytoplasm)
   Genes: PAN6 [YIL145C]

3. aldehyde dehydrogenase (acetaldehyde, NADP)
   acetaldehyde + H2O + NADP(+) → acetate + 2 H+ + NADPH  (cytoplasm)
   Genes: ALD6 [YPL061W]

4. acetyl-CoA synthetase
   acetate + ATP + CoA → acetyl-CoA + AMP + diphosphate  (cytoplasm)
   Genes: ACS1 [YAL054C] or ACS2 [YLR153C]

5. 2-isopropylmalate synthase
   3-methyl-2-oxobutanoate + acetyl-CoA + H2O → 2-isopropylmalate + CoA + H+  (cytoplasm)
   Genes: LEU4 [YNL104C] or LEU9 [YOR108W]

6. 2-isopropylmalate hydratase
   2-isopropylmaleic acid + H2O ⇌ 2-isopropylmalate  (cytoplasm)
   Genes: LEU1 [YGL009C]

7. acetyl-CoA C-acetyltransferase
   2 acetyl-CoA ⇌ acetoacetyl-CoA + CoA  (cytoplasm)
   Genes: ERG10 [YPL028W]

8. hydroxymethylglutaryl CoA synthase
   acetoacetyl-CoA + acetyl-CoA + H2O → 3-hydroxy-3-methylglutaryl-CoA + CoA + H+  (cytoplasm)
   Genes: ERG13 [YML126C]
   Note: NOTES: alternative MetaNetX ID MNXR100660 (PR #220)

9. hydroxymethylglutaryl CoA reductase
   3-hydroxy-3-methylglutaryl-CoA + 2 H+ + 2 NADPH → (R)-mevalonate + CoA + 2 NADP(+)  (cytoplasm)
   Genes: HMG2 [YLR450W] or HMG1 [YML075C]
   Note: NOTES: alternative MetaNetX ID MNXR100659 (PR #220)

10. mevalonate kinase (atp)
   (R)-mevalonate + ATP → (R)-5-phosphomevalonic acid + ADP + H+  (cytoplasm)
   Genes: ERG12 [YMR208W]

11. phosphomevalonate kinase
   (R)-5-phosphomevalonic acid + ATP → (R)-5-diphosphomevalonic acid + ADP  (cytoplasm)
   Genes: ERG8 [YMR220W]

12. mevalonate pyrophoshate decarboxylase
   (R)-5-diphosphomevalonic acid + ATP → ADP + CO2 + isopentenyl diphosphate + phosphate  (cytoplasm)
   Genes: MVD1 [YNR043W]

13. dimethylallyltranstransferase
   isopentenyl diphosphate + prenyl diphosphate(3-) → diphosphate + geranyl diphosphate  (cytoplasm)
   Genes: ERG20 [YJL167W]

14. geranyltranstransferase
   geranyl diphosphate + isopentenyl diphosphate → farnesyl diphosphate + diphosphate  (cytoplasm)
   Genes: ERG20 [YJL167W]

15. farnesyltranstransferase
   farnesyl diphosphate + isopentenyl diphosphate → geranylgeranyl diphosphate + diphosphate  (cytoplasm)
   Genes: BTS1 [YPL069C]

16. squalene synthase
   2 farnesyl diphosphate + H+ + NADPH → 2 diphosphate + NADP(+) + squalene  (cytoplasm)
   Genes: ERG9 [YHR190W]

17. aldehyde dehydrogenase (indole-3-acetaldehyde, NADP)
   H2O + indol-3-ylacetaldehyde + NADP(+) → 2 H+ + indole-3-acetate + NADPH  (cytoplasm)
   Genes: ALD6 [YPL061W]

18. glucose 6-phosphate dehydrogenase
   D-glucose 6-phosphate + NADP(+) → 6-O-phosphono-D-glucono-1,5-lactone + H+ + NADPH  (cytoplasm)
   Genes: ZWF1 [YNL241C]

19. 6-phosphogluconolactonase
   6-O-phosphono-D-glucono-1,5-lactone + H2O → 6-phospho-D-gluconate + H+  (cytoplasm)
   Genes: SOL4 [YGR248W] or SOL3 [YHR163W]

20. phosphogluconate dehydrogenase
   6-phospho-D-gluconate + NADP(+) → CO2 + D-ribulose 5-phosphate + NADPH  (cytoplasm)
   Genes: GND2 [YGR256W] or GND1 [YHR183W]

21. 3,4-dihydroxy-2-butanone-4-phosphate synthase
   D-ribulose 5-phosphate → 2-hydroxy-3-oxobutyl phosphate + formate + H+  (cytoplasm)
   Genes: RIB3 [YDR487C]

22. riboflavin synthase
   2-hydroxy-3-oxobutyl phosphate + 5-amino-6-(D-ribitylamino)uracil → 6,7-dimethyl-8-(1-D-ribityl)lumazine + H+ + 2 H2O + phosphate  (cytoplasm)
   Genes: RIB4 [YOL143C]
   Note: NOTES: model.S(601,738) curated (PR #222)

23. riboflavin synthase
   2 6,7-dimethyl-8-(1-D-ribityl)lumazine + H+ → 5-amino-6-(D-ribitylamino)uracil + riboflavin  (cytoplasm)
   Genes: RIB5 [YBR256C]
   Note: NOTES: model.S(601,739) curated (PR #222)

24. riboflavin kinase
   ATP + riboflavin → ADP + FMN + H+  (cytoplasm)
   Genes: FMN1 [YDR236C]

25. FMN adenylyltransferase
   ATP + FMN + H+ → diphosphate + FAD  (cytoplasm)
   Genes: FAD1 [YDL045C]

26. ribose-5-phosphate isomerase
   D-ribulose 5-phosphate ⇌ ribose-5-phosphate  (cytoplasm)
   Genes: RKI1 [YOR095C]

27. phosphopentomutase
   alpha-D-ribose 1-phosphate(2-) ⇌ ribose-5-phosphate  (cytoplasm)
   Genes: PGM1 [YKL127W] or PGM2 [YMR105C] or PRM15 [YMR278W]

28. phosphoribosylpyrophosphate synthetase
   ATP + ribose-5-phosphate → AMP + H+ + PRPP  (cytoplasm)
   Genes: (PRS1 [YKL181W] and PRS2 [YER099C]) or (PRS1 [YKL181W] and PRS3 [YHL011C]) or (PRS1 [YKL181W] and PRS4 [YBL068W]) or (PRS2 [YER099C] and PRS5 [YOL061W]) or (PRS4 [YBL068W] and PRS5 [YOL061W])

29. anthranilate phosphoribosyltransferase
   anthranilate + PRPP → diphosphate + N-(5-phospho-beta-D-ribosyl)anthranilate  (cytoplasm)
   Genes: TRP4 [YDR354W]

30. phosphoribosylanthranilate isomerase
   N-(5-phospho-beta-D-ribosyl)anthranilate → 1-(2-carboxyphenylamino)-1-deoxy-D-ribulose 5-phosphate  (cytoplasm)
   Genes: TRP1 [YDR007W]

31. indole-3-glycerol-phosphate synthase
   1-(2-carboxyphenylamino)-1-deoxy-D-ribulose 5-phosphate + H+ → 1-C-(indol-3-yl)glycerol 3-phosphate + CO2 + H2O  (cytoplasm)
   Genes: TRP3 [YKL211C]

32. tryptophan synthase (indoleglycerol phosphate)
   1-C-(indol-3-yl)glycerol 3-phosphate + L-serine → glyceraldehyde 3-phosphate + H2O + L-tryptophan  (cytoplasm)
   Genes: TRP5 [YGL026C]

33. fructose-bisphosphate aldolase
   D-fructose 1,6-bisphosphate ⇌ dihydroxyacetone phosphate + glyceraldehyde 3-phosphate  (cytoplasm)
   Genes: FBA1 [YKL060C]

34. D-fructose 1-phosphate D-glyceraldehyde-3-phosphate-lyase
   D-fructose 1-phosphate ⇌ D-glyceraldehyde + dihydroxyacetone phosphate  (cytoplasm)
   Genes: FBA1 [YKL060C]

35. glycerol-3-phosphate dehydrogenase (NAD)
   dihydroxyacetone phosphate + H+ + NADH → glycerol 3-phosphate + NAD  (cytoplasm)
   Genes: GPD1 [YDL022W] or GPD2 [YOL059W]

36. sedoheptulose 1,7-bisphosphate D-glyceraldehyde-3-phosphate-lyase
   sedoheptulose 1,7-bisphosphate ⇌ D-erythrose 4-phosphate + dihydroxyacetone phosphate  (cytoplasm)
   Genes: FBA1 [YKL060C]

37. 3-deoxy-D-arabino-heptulosonate 7-phosphate synthetase
   D-erythrose 4-phosphate + H2O + phosphoenolpyruvate → 7-phospho-2-dehydro-3-deoxy-D-arabino-heptonic acid + phosphate  (cytoplasm)
   Genes: ARO4 [YBR249C] or ARO3 [YDR035W]

38. 3-dehydroquinate synthase
   7-phospho-2-dehydro-3-deoxy-D-arabino-heptonic acid → 3-dehydroquinate + phosphate  (cytoplasm)
   Genes: ARO1 [YDR127W]

39. 3-dehydroquinate dehydratase
   3-dehydroquinate → 3-dehydroshikimate + H2O  (cytoplasm)
   Genes: ARO1 [YDR127W]

40. shikimate dehydrogenase
   3-dehydroshikimate + H+ + NADPH → NADP(+) + shikimate  (cytoplasm)
   Genes: ARO1 [YDR127W]

41. isocitrate dehydrogenase (NADP)
   isocitrate + NADP(+) ⇌ 2-oxoglutarate + CO2 + NADPH  (cytoplasm)
   Genes: IDP2 [YLR174W]

42. 2-aminoadipate transaminase
   2-oxoadipic acid + L-glutamate ⇌ 2-oxoglutarate + L-2-aminoadipate  (cytoplasm)
   Genes: YER152C or ARO8 [YGL202W] or BNA3 [YJL060W]

43. aspartate transaminase
   2-oxoglutarate + L-aspartate ⇌ L-glutamate + oxaloacetate  (cytoplasm)
   Genes: AAT2 [YLR027C]

44. glutamate decarboxylase
   H+ + L-glutamate → CO2 + gamma-aminobutyrate  (cytoplasm)
   Genes: GAD1 [YMR250W]

45. glutamyl-tRNA synthetase
   ATP + L-glutamate + tRNA(Glu) → AMP + diphosphate + Glu-tRNA(Glu)  (cytoplasm)
   Genes: GUS1 [YGL245W]

46. histidinol-phosphate transaminase
   3-(imidazol-4-yl)-2-oxopropyl dihydrogen phosphate + L-glutamate → 2-oxoglutarate + L-histidinol phosphate  (cytoplasm)
   Genes: HIS5 [YIL116W]

47. glutamate synthase (NADH2)
   2-oxoglutarate + H+ + L-glutamine + NADH → 2 L-glutamate + NAD  (cytoplasm)
   Genes: GLT1 [YDL171C]

48. isoleucine transaminase
   2-oxoglutarate + L-isoleucine ⇌ (S)-3-methyl-2-oxopentanoate + L-glutamate  (cytoplasm)
   Genes: BAT2 [YJR148W]

49. 3-methyl-2-oxopentanoate decarboxylase
   (S)-3-methyl-2-oxopentanoate + H+ → 2-methylbutanal + CO2  (cytoplasm)
   Genes: THI3 [YDL080C] or PDC6 [YGR087C] or PDC1 [YLR044C] or PDC5 [YLR134W]

50. aldehyde dehydrogenase (2-methylbutanol, NAD)
   2-methylbutanal + H+ + NADH → 2-methylbutanol + NAD  (cytoplasm)
   Genes: ADH5 [YBR145W] or SFA1 [YDL168W] or ADH1 [YOL086C]

51. aldehyde dehydrogenase (2-methylbutanol, NADP)
   2-methylbutanal + H+ + NADPH → 2-methylbutanol + NADP(+)  (cytoplasm)
   Genes: ADH7 [YCR105W] or YPR1 [YDR368W] or ADH6 [YMR318C]

52. prephenate dehydrogenase (NADP)
   NADP(+) + prephenate → 3-(4-hydroxyphenyl)pyruvate + CO2 + NADPH  (cytoplasm)
   Genes: TYR1 [YBR166C]

53. tyrosine transaminase
   3-(4-hydroxyphenyl)pyruvate + L-glutamate ⇌ 2-oxoglutarate + L-tyrosine  (cytoplasm)
   Genes: ARO8 [YGL202W]

54. L-erythro-4-hydroxyglutamate:2-oxoglutarate aminotransferase
   2-oxoglutarate + erythro-4-hydroxy-L-glutamic acid → 4-hydroxy-2-oxoglutarate + L-glutamate  (cytoplasm)
   Genes: AAT2 [YLR027C]

55. leucine transaminase
   2-oxoglutarate + L-leucine ⇌ 4-methyl-2-oxopentanoate + L-glutamate  (cytoplasm)
   Genes: BAT2 [YJR148W]

56. 4-methyl-2-oxopentanoate decarboxylase
   4-methyl-2-oxopentanoate + H+ → 3-methylbutanal + CO2  (cytoplasm)
   Genes: THI3 [YDL080C]
   Note: NOTES: MetaNetX ID curated (PR #220)

57. aldehyde dehydrogenase (isoamyl alcohol, NAD)
   3-methylbutanal + H+ + NADH → isoamylol + NAD  (cytoplasm)
   Genes: ADH5 [YBR145W] or SFA1 [YDL168W] or ADH1 [YOL086C]
   Note: NOTES: MetaNetX ID curated (PR #220)

58. aldehyde dehydrogenase (isoamyl alcohol, NADP)
   3-methylbutanal + H+ + NADPH → isoamylol + NADP(+)  (cytoplasm)
   Genes: ADH7 [YCR105W] or ADH6 [YMR318C]
   Note: NOTES: MetaNetX ID curated (PR #220)

59. phenylalanine transaminase
   2-oxoglutarate + L-phenylalanine ⇌ keto-phenylpyruvate + L-glutamate  (cytoplasm)
   Genes: ARO8 [YGL202W]
   Note: NOTES: MetaNetX ID curated (PR #220)

60. phenylalanine transaminase
   L-phenylalanine + pyruvate ⇌ keto-phenylpyruvate + L-alanine  (cytoplasm)
   Genes: ARO9 [YHR137W]
   Note: NOTES: MetaNetX ID curated (PR #220) | KEGG ID curated (PR #220)

61. tryptophan transaminase
   keto-phenylpyruvate + L-tryptophan → indole-3-pyruvate + L-phenylalanine  (cytoplasm)
   Genes: ARO9 [YHR137W]

62. indole-3-pyruvate decarboxylase
   H+ + indole-3-pyruvate → CO2 + indol-3-ylacetaldehyde  (cytoplasm)
   Genes: PDC6 [YGR087C] or PDC1 [YLR044C] or PDC5 [YLR134W]

63. aldehyde dehydrogenase (tryptophol, NAD)
   H+ + indol-3-ylacetaldehyde + NADH → NAD + tryptophol  (cytoplasm)
   Genes: ADH5 [YBR145W] or SFA1 [YDL168W] or ADH1 [YOL086C]

64. alanine glyoxylate aminotransferase
   glyoxylate + L-alanine → L-glycine + pyruvate  (cytoplasm)
   Genes: AGX1 [YFL030W]

65. glycine hydroxymethyltransferase
   L-serine + THF ⇌ 5,10-methylenetetrahydrofolate + H2O + L-glycine  (cytoplasm)
   Genes: SHM2 [YLR058C]
   Note: NOTES: alternative MetaNetX ID MNXR124474 (PR #220)

66. phosphoribosylglycinamidine synthetase
   5-phosphoribosylamine + ATP + L-glycine → 5-phospho-ribosyl-glycineamide + ADP + H+ + phosphate  (cytoplasm)
   Genes: ADE57 [YGL234W]

67. glycinamide ribotide transformylase
   10-formyl-THF + 5-phospho-ribosyl-glycineamide → 5'-phosphoribosyl-N-formylglycineamide + H+ + THF  (cytoplasm)
   Genes: ADE8 [YDR408C]

68. 5'-phosphoribosylformyl glycinamidine synthetase
   5'-phosphoribosyl-N-formylglycineamide + ATP + H2O + L-glutamine → 5'-phosphoribosyl-N-formylglycineamidine + ADP + H+ + L-glutamate + phosphate  (cytoplasm)
   Genes: ADE6 [YGR061C]

69. phopshoribosylaminoimidazole synthetase
   5'-phosphoribosyl-N-formylglycineamidine + ATP → 5'-phosphoribosyl-5-aminoimidazole + ADP + H+ + phosphate  (cytoplasm)
   Genes: ADE57 [YGL234W]
   Note: NOTES: MetaNetX ID curated (PR #220) | alternative MetaNetX ID MNXR108734 (PR #220) | model.S(601,678) curated (PR #222)

70. phosphoribosylaminoimidazole-carboxylase
   5'-phosphoribosyl-5-aminoimidazole + CO2 → H+ + phosphoribosyl-carboxy-aminoimidazole  (cytoplasm)
   Genes: ADE2 [YOR128C]
   Note: NOTES: alternative MetaNetX ID MNXR136160 (PR #220) | KEGG ID curated (PR #220) | alternative KEGG ID "R07404, R7405" (PR #220) | model.S(288,700) curated (PR #222) | model.S(324,700) curated (PR #222) | model.S(610,700) curated (PR #222) | model.S(1035,700) curated (PR #222)

71. phosphoribosyl amino imidazolesuccinocarbozamide synthetase
   ATP + L-aspartate + phosphoribosyl-carboxy-aminoimidazole → 5'-phosphoribosyl-4-(N-succinocarboxamide)-5-aminoimidazole + ADP + 2 H+ + phosphate  (cytoplasm)
   Genes: ADE1 [YAR015W]
   Note: NOTES: model.S(601,697) curated (PR #222)

72. adenylosuccinate lyase (AICAR)
   5'-phosphoribosyl-4-(N-succinocarboxamide)-5-aminoimidazole → AICAR + fumarate  (cytoplasm)
   Genes: ADE13 [YLR359W]

73. phosphoribosylaminoimidazolecarboxamide formyltransferase
   10-formyl-THF + AICAR ⇌ phosphoribosyl-formamido-carboxamide + THF  (cytoplasm)
   Genes: ADE16 [YLR028C] or ADE17 [YMR120C]

74. inosine monophosphate cyclohydrolase
   phosphoribosyl-formamido-carboxamide ⇌ H2O + IMP  (cytoplasm)
   Genes: ADE16 [YLR028C] or ADE17 [YMR120C]

75. IMP dehydrogenase
   H2O + IMP + NAD → H+ + NADH + xanthosine-5-phosphate  (cytoplasm)
   Genes: IMD2 [YHR216W] or IMD3 [YLR432W] or IMD4 [YML056C]

76. adenylosuccinate lyase
   adenylo-succinate ⇌ AMP + fumarate  (cytoplasm)
   Genes: ADE13 [YLR359W]

77. argininosuccinate lyase
   (N(omega)-L-arginino)succinic acid ⇌ fumarate + L-arginine  (cytoplasm)
   Genes: ARG4 [YHR018C]
   Note: NOTES: MetaNetX ID curated (PR #220)

78. fumarase, cytoplasmic
   fumarate + H2O ⇌ (S)-malate  (cytoplasm)
   Genes: FUM1 [YPL262W]

79. malate dehydrogenase, cytoplasmic
   (S)-malate + NAD ⇌ H+ + NADH + oxaloacetate  (cytoplasm)
   Genes: MDH2 [YOL126C]

80. phosphoenolpyruvate carboxykinase
   ATP + oxaloacetate → ADP + CO2 + phosphoenolpyruvate  (cytoplasm)
   Genes: PCK1 [YKR097W]

81. 3-phosphoshikimate 1-carboxyvinyltransferase
   3-phosphoshikimic acid + phosphoenolpyruvate → 5-O-(1-carboxyvinyl)-3-phosphoshikimic acid + phosphate  (cytoplasm)
   Genes: ARO1 [YDR127W]

82. chorismate synthase
   5-O-(1-carboxyvinyl)-3-phosphoshikimic acid → chorismate + phosphate  (cytoplasm)
   Genes: ARO2 [YGL148W]

83. anthranilate synthase
   chorismate + L-glutamine → anthranilate + H+ + L-glutamate + pyruvate  (cytoplasm)
   Genes: TRP2 [YER090W] and TRP3 [YKL211C]

84. saccharopine dehydrogenase (NADP, L-glutamate forming)
   H+ + L-allysine + L-glutamate + NADPH → H2O + L-saccharopine + NADP(+)  (cytoplasm)
   Genes: LYS9 [YNR050C]

85. saccharopine dehydrogenase (NAD, L-lysine forming)
   H2O + L-saccharopine + NAD → 2-oxoglutarate + H+ + L-lysine + NADH  (cytoplasm)
   Genes: LYS1 [YIR034C]

86. ornithine transaminase
   2-oxoglutarate + ornithine → L-glutamate + L-glutamic 5-semialdehyde  (cytoplasm)
   Genes: CAR2 [YLR438W]

87. valine transaminase
   2-oxoglutarate + L-valine ⇌ 3-methyl-2-oxobutanoate + L-glutamate  (cytoplasm)
   Genes: BAT2 [YJR148W]

88. 3-methyl-2-oxobutanoate decarboxylase
   3-methyl-2-oxobutanoate + H+ → CO2 + isobutyraldehyde  (cytoplasm)
   Genes: PDC6 [YGR087C] or PDC1 [YLR044C] or PDC5 [YLR134W]

89. aldehyde dehydrogenase (isobutyl alcohol, NAD)
   H+ + isobutyraldehyde + NADH → isobutanol + NAD  (cytoplasm)
   Genes: ADH5 [YBR145W] or SFA1 [YDL168W] or ADH1 [YOL086C]

90. aldehyde dehydrogenase (isobutyl alcohol, NADP)
   H+ + isobutyraldehyde + NADPH → isobutanol + NADP(+)  (cytoplasm)
   Genes: ADH7 [YCR105W] or ADH6 [YMR318C]

91. tryptophan transaminase
   2-oxoglutarate + L-tryptophan → indole-3-pyruvate + L-glutamate  (cytoplasm)
   Genes: ARO8 [YGL202W]

92. pyruvate decarboxylase
   H+ + pyruvate → acetaldehyde + CO2  (cytoplasm)
   Genes: PDC6 [YGR087C] or PDC1 [YLR044C] or PDC5 [YLR134W]

93. acetaldehyde condensation
   2 acetaldehyde → (R)-acetoin  (cytoplasm)
   Genes: PDC6 [YGR087C] or PDC1 [YLR044C] or PDC5 [YLR134W]

94. pyruvate decarboxylase (acetoin-forming)
   acetaldehyde + H+ + pyruvate → (R)-acetoin + CO2  (cytoplasm)
   Genes: PDC6 [YGR087C] or PDC1 [YLR044C] or PDC5 [YLR134W]

95. alcohol dehydrogenase, (acetaldehyde to ethanol)
   acetaldehyde + H+ + NADH → ethanol + NAD  (cytoplasm)
   Genes: ADH5 [YBR145W] or ADH1 [YOL086C]

96. alcohol dehydrogenase (ethanol to acetaldehyde)
   ethanol + NAD → acetaldehyde + H+ + NADH  (cytoplasm)
   Genes: ADH2 [YMR303C]

97. acetaldehyde dehydrogenase
   acetaldehyde + H2O + NAD → acetate + 2 H+ + NADH  (cytoplasm)
   Genes: HFD1 [YMR110C] or ALD2 [YMR170C] or ALD5 [YER073W] or ALD4 [YOR374W]
   Note: NOTES: MetaNetX ID curated (PR #220) | KEGG ID curated (PR #220) | model.S(601,851) curated (PR #222)

98. tyrosine transaminase
   3-(4-hydroxyphenyl)pyruvate + L-alanine ⇌ L-tyrosine + pyruvate  (cytoplasm)
   Genes: ARO9 [YHR137W]

99. chorismate mutase
   chorismate → prephenate  (cytoplasm)
   Genes: ARO7 [YPR060C]

100. prephenate dehydratase
   H+ + prephenate → CO2 + H2O + keto-phenylpyruvate  (cytoplasm)
   Genes: PHA2 [YNL316C]
   Note: NOTES: MetaNetX ID curated (PR #220)

101. enolase
   2-phospho-D-glyceric acid ⇌ H2O + phosphoenolpyruvate  (cytoplasm)
   Genes: ERR2 [YPL281C] or ENO1 [YGR254W] or ENO2 [YHR174W] or ERR3 [YMR323W] or ERR1 [YOR393W]

102. pyruvate kinase
   ADP + H+ + phosphoenolpyruvate → ATP + pyruvate  (cytoplasm)
   Genes: CDC19 [YAL038W] or PYK2 [YOR347C]

103. arginase
   H2O + L-arginine → ornithine + urea  (cytoplasm)
   Genes: CAR1 [YPL111W]

104. ornithine carbamoyltransferase
   carbamoyl phosphate + ornithine → H+ + L-citrulline + phosphate  (cytoplasm)
   Genes: ARG3 [YJL088W]

105. argininosuccinate synthase
   ATP + L-aspartate + L-citrulline ⇌ (N(omega)-L-arginino)succinic acid + AMP + diphosphate + H+  (cytoplasm)
   Genes: ARG1 [YOL058W]
   Note: NOTES: MetaNetX ID curated (PR #220)

106. ornithine decarboxylase
   H+ + ornithine → CO2 + putrescine  (cytoplasm)
   Genes: SPE1 [YKL184W]

107. histidinol-phosphatase
   H2O + L-histidinol phosphate → L-histidinol + phosphate  (cytoplasm)
   Genes: HIS2 [YFR025C]

108. histidinol dehydrogenase
   H2O + L-histidinol + 2 NAD → 3 H+ + L-histidine + 2 NADH  (cytoplasm)
   Genes: HIS4 [YCL030C]

109. L-aminoadipate-semialdehyde dehydrogenase (NADPH)
   ATP + H+ + L-2-aminoadipate + NADPH → AMP + diphosphate + L-allysine + NADP(+)  (cytoplasm)
   Genes: LYS2 [YBR115C] and LYS5 [YGL154C]

110. shikimate kinase
   ATP + shikimate → 3-phosphoshikimic acid + ADP + H+  (cytoplasm)
   Genes: ARO1 [YDR127W]

111. transaldolase
   glyceraldehyde 3-phosphate + sedoheptulose 7-phosphate ⇌ D-erythrose 4-phosphate + D-fructose 6-phosphate  (cytoplasm)
   Genes: NQM1 [YGR043C] or TAL1 [YLR354C]

112. transketolase 2
   D-erythrose 4-phosphate + D-xylulose 5-phosphate ⇌ D-fructose 6-phosphate + glyceraldehyde 3-phosphate  (cytoplasm)
   Genes: TKL2 [YBR117C] or TKL1 [YPR074C]

113. glucose-6-phosphate isomerase
   D-glucose 6-phosphate ⇌ D-fructose 6-phosphate  (cytoplasm)
   Genes: PGI1 [YBR196C]
   Note: NOTES: alternative MetaNetX ID MNXR130328 (PR #220)

114. mannose-6-phosphate isomerase
   D-mannose 6-phosphate ⇌ D-fructose 6-phosphate  (cytoplasm)
   Genes: PMI40 [YER003C]
   Note: NOTES: alternative MetaNetX ID MNXR124423 (PR #220)

115. phosphofructokinase
   ATP + D-fructose 6-phosphate → ADP + D-fructose 1,6-bisphosphate + H+  (cytoplasm)
   Genes: PFK2 [YMR205C] or (PFK1 [YGR240C] and PFK2 [YMR205C])

116. fructose-bisphosphatase
   D-fructose 1,6-bisphosphate + H2O → D-fructose 6-phosphate + phosphate  (cytoplasm)
   Genes: FBP1 [YLR377C]
   Note: NOTES: alternative MetaNetX ID MNXR144209 (PR #220)

117. glyceraldehyde-3-phosphate dehydrogenase
   glyceraldehyde 3-phosphate + NAD + phosphate ⇌ 1,3-bisphospho-D-glycerate + H+ + NADH  (cytoplasm)
   Genes: TDH3 [YGR192C] or TDH1 [YJL052W] or TDH2 [YJR009C]

118. diphosphoglyceromutase
   1,3-bisphospho-D-glycerate ⇌ 2,3-bisphospho-D-glyceric acid + H+  (cytoplasm)
   Genes: GPM1 [YKL152C]

119. phosphoglycerate kinase
   1,3-bisphospho-D-glycerate + ADP ⇌ 3-phosphonato-D-glycerate(3-) + ATP  (cytoplasm)
   Genes: PGK1 [YCR012W]

120. phosphoglycerate mutase
   3-phosphonato-D-glycerate(3-) ⇌ 2-phospho-D-glyceric acid  (cytoplasm)
   Genes: YOR283W or GPM1 [YKL152C]

121. transketolase 1
   D-xylulose 5-phosphate + ribose-5-phosphate ⇌ glyceraldehyde 3-phosphate + sedoheptulose 7-phosphate  (cytoplasm)
   Genes: TKL2 [YBR117C] or TKL1 [YPR074C]

122. triose-phosphate isomerase
   dihydroxyacetone phosphate ⇌ glyceraldehyde 3-phosphate  (cytoplasm)
   Genes: TPI1 [YDR050C]

123. phosphofructokinase (s7p)
   ATP + sedoheptulose 7-phosphate → ADP + H+ + sedoheptulose 1,7-bisphosphate  (cytoplasm)
   Genes: PFK2 [YMR205C] or (PFK1 [YGR240C] and PFK2 [YMR205C])

124. sedoheptulose bisphosphatase
   H2O + sedoheptulose 1,7-bisphosphate → phosphate + sedoheptulose 7-phosphate  (cytoplasm)
   Genes: SHB17 [YKR043C]
   Note: NOTES: model.S(610,855) curated (PR #222)

125. ATP phosphoribosyltransferase
   ATP + PRPP → 5-phosphoribosyl-ATP + diphosphate  (cytoplasm)
   Genes: HIS1 [YER055C]

126. phosphoribosyl-ATP pyrophosphatase
   5-phosphoribosyl-ATP + H2O → 1-(5-phosphoribosyl)-5'-AMP + diphosphate + H+  (cytoplasm)
   Genes: HIS4 [YCL030C]

127. phosphoribosyl-AMP cyclohydrolase
   1-(5-phosphoribosyl)-5'-AMP + H2O → 1-(5-phospho-D-ribosyl)-5-[(5-phospho-D-ribosylamino)methylideneamino]imidazole-4-carboxamide  (cytoplasm)
   Genes: HIS4 [YCL030C]

128. 1-(5-phosphoribosyl)-5-[(5-phosphoribosylamino)methylideneamino)imidazole-4-carboxamide isomerase
   1-(5-phospho-D-ribosyl)-5-[(5-phospho-D-ribosylamino)methylideneamino]imidazole-4-carboxamide → 5-[(5-phospho-1-deoxy-D-ribulos-1-ylamino)methylideneamino]-1-(5-phospho-D-ribosyl)imidazole-4-carboxamide  (cytoplasm)
   Genes: HIS6 [YIL020C]

129. Imidazole-glycerol-3-phosphate synthase
   5-[(5-phospho-1-deoxy-D-ribulos-1-ylamino)methylideneamino]-1-(5-phospho-D-ribosyl)imidazole-4-carboxamide + L-glutamine → AICAR + D-erythro-1-(imidazol-4-yl)glycerol 3-phosphate + H+ + L-glutamate  (cytoplasm)
   Genes: HIS7 [YBR248C]

130. imidazoleglycerol-phosphate dehydratase
   D-erythro-1-(imidazol-4-yl)glycerol 3-phosphate → 3-(imidazol-4-yl)-2-oxopropyl dihydrogen phosphate + H2O  (cytoplasm)
   Genes: HIS3 [YOR202W]

131. guanine phosphoribosyltransferase
   guanine + PRPP → diphosphate + GMP  (cytoplasm)
   Genes: HPT1 [YDR399W]

132. hypoxanthine phosphoribosyltransferase (Hypoxanthine)
   hypoxanthine + PRPP → diphosphate + IMP  (cytoplasm)
   Genes: HPT1 [YDR399W]

133. phosphoribosylpyrophosphate amidotransferase
   H2O + L-glutamine + PRPP → 5-phosphoribosylamine + diphosphate + L-glutamate  (cytoplasm)
   Genes: ADE4 [YMR300C]

134. ribulose 5-phosphate 3-epimerase
   D-ribulose 5-phosphate ⇌ D-xylulose 5-phosphate  (cytoplasm)
   Genes: RPE1 [YJL121C]

135. isopentenyl-diphosphate D-isomerase
   isopentenyl diphosphate ⇌ prenyl diphosphate(3-)  (cytoplasm)
   Genes: IDI1 [YPL117C]

136. mevalonate kinase (ctp)
   (R)-mevalonate + CTP → (R)-5-phosphomevalonic acid + CDP + H+  (cytoplasm)
   Genes: ERG12 [YMR208W]

137. nucleoside diphosphate kinase
   ATP + CDP → ADP + CTP  (cytoplasm)
   Genes: YNK1 [YKL067W]

138. mevalonate kinase (gtp)
   (R)-mevalonate + GTP → (R)-5-phosphomevalonic acid + GDP + H+  (cytoplasm)
   Genes: ERG12 [YMR208W]

139. mevalonate kinase (UTP)
   (R)-mevalonate + UTP → (R)-5-phosphomevalonic acid + H+ + UDP  (cytoplasm)
   Genes: ERG12 [YMR208W]

140. acetyl-CoA carboxylase, reaction
   acetyl-CoA + ATP + bicarbonate → ADP + H+ + malonyl-CoA + phosphate  (cytoplasm)
   Genes: BPL1 [YDL141W] and ACC1 [YNR016C]

141. malate synthase
   acetyl-CoA + glyoxylate + H2O → (S)-malate + CoA + H+  (cytoplasm)
   Genes: DAL7 [YIR031C] or MLS1 [YNL117W]

142. 2-deoxy-D-arabino-heptulosonate 7-phosphate synthetase
   D-erythrose 4-phosphate + H2O + phosphoenolpyruvate → 7-phospho-2-dehydro-3-deoxy-D-arabino-heptonic acid + phosphate  (mitochondrion)
   Genes: ARO3 [YDR035W] or ARO4 [YBR249C]

143. 2-hexaprenyl-6-methoxyphenol monooxygenase
   2-hexaprenyl-6-methoxyphenol + oxygen → 2-hexaprenyl-6-methoxy-1,4-benzoquinone + H2O  (mitochondrion)
   Genes: COQ4 [YDR204W] and COQ8 [YGL119W] and COQ6 [YGR255C] and COQ9 [YLR201C] and COQ5 [YML110C] and COQ3 [YOL096C] and CAT5 [YOR125C]

144. 2-hexaprenyl-6-methoxy-1,4-benzoquinone methyltransferase
   2-hexaprenyl-6-methoxy-1,4-benzoquinone + S-adenosyl-L-methionine → 2-hexaprenyl-6-methoxy-3-methyl-1,4-benzoquinone + H+ + S-adenosyl-L-homocysteine  (mitochondrion)
   Genes: COQ4 [YDR204W] and COQ8 [YGL119W] and COQ6 [YGR255C] and COQ9 [YLR201C] and COQ5 [YML110C] and COQ3 [YOL096C] and CAT5 [YOR125C]

145. quinone oxidoreductase
   2-hexaprenyl-6-methoxy-3-methyl-1,4-benzoquinone + H+ + NADH + oxygen → 2-hexaprenyl-5-hydroxy-6-methoxy-3-methyl-1,4-benzoquinone + H2O + NAD  (mitochondrion)
   Genes: COQ4 [YDR204W] and COQ8 [YGL119W] and COQ6 [YGR255C] and COQ9 [YLR201C] and COQ5 [YML110C] and COQ3 [YOL096C] and CAT5 [YOR125C]

146. hexaprenyldihydroxybenzoate methyltransferase
   2-hexaprenyl-5-hydroxy-6-methoxy-3-methyl-1,4-benzoquinone + H+ + S-adenosyl-L-methionine → S-adenosyl-L-homocysteine + ubiquinol-6  (mitochondrion)
   Genes: COQ4 [YDR204W] and COQ8 [YGL119W] and COQ6 [YGR255C] and COQ9 [YLR201C] and COQ5 [YML110C] and COQ3 [YOL096C] and CAT5 [YOR125C]

147. 2-oxo-4-methyl-3-carboxypentanoate decarboxylation
   (2S)-2-isopropyl-3-oxosuccinate + H+ → 4-methyl-2-oxopentanoate + CO2  (mitochondrion)
   Genes: BAT1 [YHR208W]

148. leucine transaminase
   2-oxoglutarate + L-leucine ⇌ 4-methyl-2-oxopentanoate + L-glutamate  (mitochondrion)
   Genes: BAT1 [YHR208W]

149. acteylornithine transaminase
   2-acetamido-5-oxopentanoate + L-glutamate → 2-oxoglutarate + N(2)-acetyl-L-ornithine  (mitochondrion)
   Genes: ARG8 [YOL140W]

150. isoleucine transaminase
   2-oxoglutarate + L-isoleucine ⇌ (S)-3-methyl-2-oxopentanoate + L-glutamate  (mitochondrion)
   Genes: BAT1 [YHR208W]

151. aspartate transaminase
   L-glutamate + oxaloacetate → 2-oxoglutarate + L-aspartate  (mitochondrion)
   Genes: AAT1 [YKL106W]

152. L-erythro-4-hydroxyglutamate:2-oxoglutarate aminotransferase
   2-oxoglutarate + erythro-4-hydroxy-L-glutamic acid → 4-hydroxy-2-oxoglutarate + L-glutamate  (mitochondrion)
   Genes: AAT1 [YKL106W]

153. glutamyl-tRNA synthetase
   ATP + L-glutamate + tRNA(Glu) → AMP + diphosphate + Glu-tRNA(Glu)  (mitochondrion)
   Genes: MSE1 [YOL033W]

154. N-acteylglutamate synthase
   acetyl-CoA + L-glutamate ⇌ CoA + H+ + N-acetyl-L-glutamate  (mitochondrion)
   Genes: ARG2 [YJL071W] or ARG7 [YMR062C]

155. acetylglutamate kinase
   ATP + N-acetyl-L-glutamate → ADP + N-acetyl-L-gamma-glutamyl phosphate  (mitochondrion)
   Genes: ARG56 [YER069W]

156. N-acetyl-g-glutamyl-phosphate reductase
   H+ + N-acetyl-L-gamma-glutamyl phosphate + NADPH → 2-acetamido-5-oxopentanoate + NADP(+) + phosphate  (mitochondrion)
   Genes: ARG56 [YER069W]

157. aldehyde dehydrogenase (acetylaldehyde, NADP)
   acetaldehyde + H2O + NADP(+) → acetate + 2 H+ + NADPH  (mitochondrion)
   Genes: ALD5 [YER073W] or ALD4 [YOR374W]

158. acetyl-CoA synthetase
   acetate + ATP + CoA → acetyl-CoA + AMP + diphosphate  (mitochondrion)
   Genes: ACS1 [YAL054C]

159. 2-isopropylmalate synthase
   3-methyl-2-oxobutanoate + acetyl-CoA + H2O → 2-isopropylmalate + CoA + H+  (mitochondrion)
   Genes: LEU4 [YNL104C]

160. acetyl-CoA C-acetyltransferase
   2 acetyl-CoA ⇌ acetoacetyl-CoA + CoA  (mitochondrion)
   Genes: ERG10 [YPL028W]

161. hydroxymethylglutaryl CoA synthase
   acetoacetyl-CoA + acetyl-CoA + H2O → 3-hydroxy-3-methylglutaryl-CoA + CoA + H+  (mitochondrion)
   Genes: ERG13 [YML126C]

162. acetyl-Coa carboxylase
   acetyl-CoA + ATP + bicarbonate → ADP + H+ + malonyl-CoA + phosphate  (mitochondrion)
   Genes: HFA1 [YMR207C]

163. citrate synthase
   acetyl-CoA + H2O + oxaloacetate → citrate + CoA + H+  (mitochondrion)
   Genes: CIT1 [YNR001C] or CIT3 [YPR001W]

164. citrate to cis-aconitate(3-)
   citrate ⇌ cis-aconitate + H2O  (mitochondrion)
   Genes: ACO1 [YLR304C]

165. cis-aconitate(3-) to isocitrate
   cis-aconitate + H2O ⇌ isocitrate  (mitochondrion)
   Genes: ACO1 [YLR304C]

166. isocitrate dehydrogenase (NAD+)
   isocitrate + NAD → 2-oxoglutarate + CO2 + NADH  (mitochondrion)
   Genes: IDH1 [YNL037C] and IDH2 [YOR136W]

167. oxoglutarate dehydrogenase (lipoamide)
   2-oxoglutarate + H+ + lipoamide → CO2 + S(8)-succinyldihydrolipoamide  (mitochondrion)
   Genes: KGD2 [YDR148C] and LPD1 [YFL018C] and KGD1 [YIL125W]

168. oxoglutarate dehydrogenase (dihydrolipoamide S-succinyltransferase)
   CoA + S(8)-succinyldihydrolipoamide → dihydrolipoamide + succinyl-CoA  (mitochondrion)
   Genes: KGD2 [YDR148C] and LPD1 [YFL018C] and KGD1 [YIL125W]

169. glycine-cleavage complex (lipoamide)
   dihydrolipoamide + NAD → H+ + lipoamide + NADH  (mitochondrion)
   Genes: (GCV3 [YAL044C] and GCV1 [YDR019C] and LPD1 [YFL018C] and GCV2 [YMR189W]) or (KGD2 [YDR148C] and LPD1 [YFL018C] and KGD1 [YIL125W])

170. glycine-cleavage complex (lipoamide)
   H+ + L-glycine + lipoamide → CO2 + S(8)-aminomethyldihydrolipoamide  (mitochondrion)
   Genes: GCV3 [YAL044C] and GCV1 [YDR019C] and LPD1 [YFL018C] and GCV2 [YMR189W]

171. glycine-cleavage system (lipoamide)
   S(8)-aminomethyldihydrolipoamide + THF → 5,10-methylenetetrahydrofolate + ammonium + dihydrolipoamide  (mitochondrion)
   Genes: GCV3 [YAL044C] and GCV1 [YDR019C] and LPD1 [YFL018C] and GCV2 [YMR189W]

172. 3-methyl-2-oxobutanoate hydroxymethyltransferase
   3-methyl-2-oxobutanoate + 5,10-methylenetetrahydrofolate + H2O → 2-dehydropantoate + THF  (mitochondrion)
   Genes: ECM31 [YBR176W]

173. glycine cleavage system
   L-glycine + NAD + THF → 5,10-methylenetetrahydrofolate + ammonium + CO2 + NADH  (mitochondrion)
   Genes: GCV3 [YAL044C] and GCV1 [YDR019C] and LPD1 [YFL018C] and GCV2 [YMR189W]

174. glycine hydroxymethyltransferase
   L-serine + THF ⇌ 5,10-methylenetetrahydrofolate + H2O + L-glycine  (mitochondrion)
   Genes: SHM1 [YBR263W]
   Note: NOTES: alternative MetaNetX ID MNXR124474 (PR #220)

175. 5-aminolevulinate synthase
   H+ + L-glycine + succinyl-CoA → 5-aminolevulinate + CO2 + CoA  (mitochondrion)
   Genes: HEM1 [YDR232W]

176. glycine-cleavage complex (lipoylprotein)
   L-glycine + lipoylprotein → CO2 + S(8)-aminomethyldihydrolipoylprotein  (mitochondrion)
   Genes: GCV3 [YAL044C] and GCV1 [YDR019C] and LPD1 [YFL018C] and GCV2 [YMR189W]
   Note: NOTES: model.S(606,395) curated (PR #222)